Pathway: Viral life cycle - HIV-1 - Bifidobacterium animalis subsp. lactis BLC1
KEGG pathway bbc03250
Organism: Bifidobacterium animalis subsp. lactis BLC1 (Prokaryotes > Bacteria > Actinomycetota > Bifidobacterium)
Genes are placed on KEGG's reference pathway by orthology. The organism may not use every step.
Class: Genetic Information Processing > Information processing in viruses

Genes:
BLC1_1045: peptidyl-prolyl cis-trans isomerase [K03767; EC 5.2.1.8]
